methylgallate degradation in an organism or community that the file does not name
Subsystem of GCA_000011065.1 (dienerlab/2026_strain_course), a genome-scale metabolic model of an organism or community that the file does not name. It holds 4 reactions and 3 genes.

1. oxaloacetate carboxy-lyase (pyruvate-forming) (rxn00162_c0), EC 1.1.1.40
   H+ + Oxaloacetate => CO2 + Pyruvate  (cytosol)
   Genes: AE015928_1_1732 or AE015928_1_1739 or AE015928_1_2017

2. D-4-Hydroxy-2-oxoglutarate glyoxylate-lyase (rxn15044_c0), EC 4.1.1.112
   (2R)-2-hydroxy-4-oxopentanedioate <=> Pyruvate + Glyoxalate  (cytosol)
   Genes: AE015928_1_1732 or AE015928_1_1739

3. 2-Hydroxyethylenedicarboxylate carboxy-lyase (pyruvate-forming) (rxn00164_c0), EC 4.1.1.112
   H+ + enol-Oxaloacetate => CO2 + Pyruvate  (cytosol)
   Genes: AE015928_1_1732 or AE015928_1_1739

4. methyloxaloacetate carboxy-lyase (2-oxobutanoate-forming) (rxn00736_c0), EC 4.1.1.112
   H+ + Methyloxaloacetate => CO2 + 2-Oxobutyrate  (cytosol)
   Genes: AE015928_1_1732 or AE015928_1_1739

Genes: AE015928_1_1732, AE015928_1_1739, AE015928_1_2017